KBase model GCF_000968195.1: Purine metabolism
Organism: Xenorhabdus doucetiae
63 reactions and 40 genes.
The model file names no subsystems; reactions are grouped by the subsystem or pathway that their identifiers have in BiGG, VMH, KEGG or MetaCyc, so a group may be only a fragment of its pathway.

reaction | equation | compartment | EC | gene rule | PMID
rxn00097_c0: ATP:AMP phosphotransferase | ATP + AMP + H+ ⇌ 2 ADP | cytosol | 2.7.4.3 | XDD1_RS04220 | -
rxn02938_c0: 1-(5-Phospho-D-ribosyl)-5-amino-4-imidazolecarboxylate carboxy-lyase | H+ + 5'-Phosphoribosyl-4-carboxy-5-aminoimidazole → CO2 + AIR | cytosol | 4.1.1.21 | (XDD1_RS04355 and XDD1_RS04350) or XDD1_RS04350 or XDD1_RS04355 | -
rxn02937_c0: 2-(Formamido)-N1-(5-phosphoribosyl)acetamidine cyclo-ligase (ADP-forming) | ATP + 5'-Phosphoribosylformylglycinamidine ⇌ ADP + Phosphate + H+ + AIR | cytosol | 6.3.3.1 | XDD1_RS11200 | -
rxn01445_c0: 2'-Deoxyguanosine 5'-monophosphate phosphohydrolase | H2O + dGMP → Phosphate + Deoxyguanosine | cytosol | 3.1.3.5 | XDD1_RS04250 | -
rxn01352_c0: dGTP triphosphohydrolase | H2O + dGTP ⇌ Deoxyguanosine + Triphosphate | cytosol | 3.1.5.1 | XDD1_RS14415 | -
rxn01446_c0: Deoxyguanosine:orthophosphate ribosyltransferase | Phosphate + Deoxyguanosine ⇌ Guanine + deoxyribose-1-phosphate | cytosol | 2.4.2.1, 2.4.2.4 | XDD1_RS03410 | -
rxn01548_c0: guanosine:phosphate alpha-D-ribosyltransferase | Phosphate + Guanosine ⇌ Guanine + Ribose 1-phosphate | cytosol | 2.4.2.1, 2.4.2.15 | XDD1_RS03410 | -
rxn00915_c0: GMP:diphosphate 5-phospho-alpha-D-ribosyltransferase | PRPP + Guanine → PPi + H+ + GMP | cytosol | 2.4.2.22, 2.4.2.7, 2.4.2.8 | XDD1_RS14300 or XDD1_RS05515 | -
rxn00913_c0: Guanosine 5'-monophosphate phosphohydrolase | H2O + GMP → Phosphate + Guanosine | cytosol | 3.1.3.5 | XDD1_RS04250 | -
rxn00914_c0: ATP:guanosine 5'-phosphotransferase | ATP + Guanosine ⇌ ADP + H+ + GMP | cytosol | 2.7.1.73 | XDD1_RS04235 | -
rxn00239_c0: ATP:GMP phosphotransferase | ATP + H+ + GMP ⇌ ADP + GDP | cytosol | 2.7.4.8 | XDD1_RS17580 | -
rxn01226_c0: Guanosine ribohydrolase | H2O + Guanosine ⇌ D-Ribose + Guanine | cytosol | 3.2.2.1, 3.2.2.8 | XDD1_RS03045 | -
rxn00927_c0: Adenosine ribohydrolase | H2O + Adenosine ⇌ D-Ribose + Adenine | cytosol | 3.2.2.1, 3.2.2.7, 3.2.2.8 | XDD1_RS03045 | -
rxn01545_c0: Xanthosine ribohydrolase | H2O + Xanthosine ⇌ D-Ribose + XAN | cytosol | 3.2.2.1, 3.2.2.8 | XDD1_RS03045 | -
rxn01299_c0: Inosine ribohydrolase | H2O + Inosine ⇌ D-Ribose + HYXN | cytosol | 3.2.2.1, 3.2.2.2, 3.2.2.8 | XDD1_RS03045 | -
rxn00836_c0: IMP:diphosphate phospho-D-ribosyltransferase | PRPP + HYXN → PPi + H+ + IMP | cytosol | 2.4.2.8 | XDD1_RS14300 | -
rxn00838_c0: IMP:L-aspartate ligase (GDP-forming) | GTP + L-Aspartate + IMP → Phosphate + GDP + 2 H+ + Adenylosuccinate | cytosol | 6.3.4.4 | XDD1_RS02040 | -
rxn00800_c0: N6-(1,2-dicarboxyethyl)AMP AMP-lyase (fumarate-forming) | Adenylosuccinate ⇌ AMP + Fumarate | cytosol | 4.3.2.2 | XDD1_RS11415 | -
rxn03136_c0: 1-(5'-Phosphoribosyl)-5-amino-4-(N-succinocarboxamide)-imidazole AMP-lyase | SAICAR ⇌ H+ + Fumarate + AICAR | cytosol | 4.3.2.2 | XDD1_RS11415 | -
rxn03137_c0: 10-Formyltetrahydrofolate:5'-phosphoribosyl-5-amino-4-imidazolecarboxamide formyltransferase | 10-Formyltetrahydrofolate + AICAR ⇌ Tetrahydrofolate + FAICAR | cytosol | 2.1.2.3 | XDD1_RS16670 | -
rxn03004_c0: 10-Formyltetrahydrofolate:5'-phosphoribosylglycinamide formyltransferase | 10-Formyltetrahydrofolate + GAR ⇌ H+ + Tetrahydrofolate + N-Formyl-GAR | cytosol | 2.1.2.2 | XDD1_RS11205 | -
rxn03084_c0: 5'-Phosphoribosylformylglycinamide:L-glutamine amido-ligase (ADP-forming) | H2O + ATP + L-Glutamine + N-Formyl-GAR → ADP + Phosphate + L-Glutamate + H+ + 5'-Phosphoribosylformylglycinamidine | cytosol | 6.3.5.3 | XDD1_RS12965 | -
rxn00832_c0: IMP 1,2-hydrolase (decyclizing) | H2O + IMP ⇌ FAICAR | cytosol | 2.1.2.3, 3.5.4.10 | XDD1_RS16670 | -
rxn00831_c0: Inosine 5'-monophosphate phosphohydrolase | H2O + IMP → Phosphate + Inosine | cytosol | 3.1.3.5, 3.1.3.99 | XDD1_RS04250 | -
rxn01358_c0: inosine:phosphate alpha-D-ribosyltransferase | Phosphate + Inosine ⇌ HYXN + Ribose 1-phosphate | cytosol | 2.4.2.1, 2.4.2.15 | XDD1_RS03410 | -
rxn01985_c0: Deoxyinosine:orthophosphate ribosyltransferase | Phosphate + Deoxyinosine ⇌ HYXN + deoxyribose-1-phosphate | cytosol | 2.4.2.1, 2.4.2.4 | XDD1_RS03410 | -
rxn01859_c0: Deoxyadenosine:orthophosphate ribosyltransferase | Phosphate + Deoxyadenosine ⇌ Adenine + deoxyribose-1-phosphate | cytosol | 2.4.2.1 | XDD1_RS03410 | -
rxn00139_c0: AMP:diphosphate phospho-D-ribosyltransferase | PRPP + Adenine → PPi + AMP + H+ | cytosol | 2.4.2.7, 2.4.2.8 | XDD1_RS04195 | -
rxn01138_c0: Adenosine:phosphate alpha-D-ribosyltransferase | Phosphate + Adenosine ⇌ Adenine + Ribose 1-phosphate | cytosol | 2.4.2.1 | XDD1_RS03410 | -
rxn01649_c0: Xanthosine:orthophosphate ribosyltransferase | Phosphate + Xanthosine ⇌ XAN + Ribose 1-phosphate | cytosol | 2.4.2.-, 2.4.2.1 | XDD1_RS03410 | -
rxn01544_c0: XMP:pyrophosphate phosphoribosyltransferase | PRPP + XAN → PPi + H+ + XMP | cytosol | 2.4.2.22, 2.4.2.8 | XDD1_RS14300 or XDD1_RS05515 | -
rxn00917_c0: Xanthosine-5'-phosphate:L-glutamine amido-ligase (AMP-forming) | H2O + ATP + L-Glutamine + XMP → PPi + AMP + L-Glutamate + 3 H+ + GMP | cytosol | 6.3.5.2 | XDD1_RS11025 | -
rxn01961_c0: Xanthosine 5'-phosphate phosphohydrolase | H2O + XMP → Phosphate + Xanthosine | cytosol | 3.1.3.5 | XDD1_RS04250 | -
rxn00834_c0: IMP:NAD+ oxidoreductase | H2O + NAD + IMP ⇌ NADH + H+ + XMP | cytosol | 1.1.1.205 | XDD1_RS11030 | -
rxn00835_c0: ATP:inosine 5'-phosphotransferase | ATP + Inosine ⇌ ADP + H+ + IMP | cytosol | 2.7.1.73 | XDD1_RS04235 | -
rxn05234_c0: 2'-Deoxyguanosine 5'-triphosphate:oxydized-thioredoxin 2'-oxidoreductase | GTP + trdrd → H2O + dGTP + trdox | cytosol | 1.17.4.2 | XDD1_RS02370 | -
rxn01353_c0: ATP:dGDP phosphotransferase | ATP + dGDP ⇌ ADP + dGTP | cytosol | 2.7.4.6 | XDD1_RS12840 | -
rxn04457_c0: rxn04457 | 5-Hydroxy-2-oxo-4-ureido-2,5-dihydro-1H-imidazole-5-carboxylate → CO2 + (R)-Allantoin | cytosol | - | - | -
rxn00790_c0: 5-phosphoribosylamine:diphosphate phospho-alpha-D-ribosyltransferase (glutamate-amidating) | H2O + L-Glutamine + PRPP → PPi + L-Glutamate + H+ + 5-Phosphoribosylamine | cytosol | 2.4.2.14 | XDD1_RS12270 | -
rxn02895_c0: 5-Phospho-D-ribosylamine:glycine ligase (ADP-forming) | ATP + Glycine + 5-Phosphoribosylamine → ADP + Phosphate + H+ + GAR | cytosol | 6.3.4.13 | XDD1_RS16675 | -
rxn00237_c0: ATP:GDP phosphotransferase | ATP + GDP ⇌ ADP + GTP | cytosol | 2.7.4.6 | XDD1_RS12840 | -
rxn00132_c0: Adenosine 5'-monophosphate phosphohydrolase | H2O + AMP → Phosphate + Adenosine | cytosol | 3.1.3.5 | XDD1_RS04250 | -
rxn01137_c0: Adenosine aminohydrolase | H2O + H+ + Adenosine → NH3 + Inosine | cytosol | 3.5.4.4 | XDD1_RS18005 and XDD1_RS10070 | -
rxn00095_c0: P1,P4-bis(5'-adenosyl)-tetraphosphate nucleotidebisphosphohydrolase | H2O + AppppA → 2 ADP | cytosol | 3.6.1.41 | XDD1_RS15650 | -
rxn01509_c0: ATP:(d)GMP phosphotransferase | ATP + H+ + dGMP ⇌ ADP + dGDP | cytosol | 2.7.4.12, 2.7.4.8 | XDD1_RS17580 | -
rxn03147_c0: 1-(5-Phosphoribosyl)-5-amino-4-carboxyimidazole:L-aspartate ligase (ADP-forming) | ATP + L-Aspartate + 5'-Phosphoribosyl-4-carboxy-5-aminoimidazole → ADP + Phosphate + H+ + SAICAR | cytosol | 6.3.2.6 | XDD1_RS11130 | -
rxn00515_c0: ATP:IDP phosphotransferase | ATP + IDP ⇌ ADP + ITP | cytosol | 2.7.4.6 | XDD1_RS12840 | -
rxn00775_c0: ADPribose ribophosphohydrolase | H2O + ADPribose → AMP + 2 H+ + ribose-5-phosphate | cytosol | 3.6.1.-, 3.6.1.13, 3.6.1.21 | XDD1_RS15690 | -
rxn05231_c0: 2'-Deoxyadenosine 5'-diphosphate:oxidized-thioredoxin 2'-oxidoreductase | ADP + trdrd → H2O + dADP + trdox | cytosol | 1.17.4.1 | XDD1_RS11780 or XDD1_RS11785 | -
rxn01127_c0: ATP:dAMP phosphotransferase | ATP + H+ + dAMP ⇌ ADP + dADP | cytosol | 2.7.4.11, 2.7.4.3 | XDD1_RS04220 | -
rxn00839_c0: ATP:dADP phosphotransferase | ATP + dADP ⇌ ADP + dATP | cytosol | 2.7.4.6 | XDD1_RS12840 | -
rxn00379_c0: ATP:sulfate adenylyltransferase | ATP + Sulfate ⇌ PPi + APS | cytosol | 2.7.7.4 | XDD1_RS14620 or XDD1_RS14615 | -
rxn00361_c0: ATP:adenylylsulfate 3'-phosphotransferase | ATP + APS ⇌ ADP + 3-phosphoadenylylsulfate + H+ | cytosol | 2.7.1.25 | XDD1_RS14610 | -
rxn00303_c0: ATP:GTP 3'-diphosphotransferase | ATP + GTP ⇌ AMP + 2 H+ + Guanosine 5'-triphosphate,3'-diphosphate | cytosol | 2.7.6.5 | XDD1_RS14430 or XDD1_RS17590 | -
rxn02449_c0: Guanosine 3'-diphosphate 5'-triphosphate 5'-phosphohydrolase | H2O + Guanosine 5'-triphosphate,3'-diphosphate → Phosphate + H+ + Guanosine 3',5'-bis(diphosphate) | cytosol | 3.6.1.11, 3.6.1.40 | XDD1_RS01635 | -
rxn00242_c0: guanosine-3',5'-bis(diphosphate) 3'-diphosphohydrolase | H2O + Guanosine 3',5'-bis(diphosphate) → PPi + GDP | cytosol | 3.1.7.2 | XDD1_RS17590 | -
rxn00065_c0: ATP diphosphate-lyase (cyclizing; 3',5'-cyclic-AMP-forming) | ATP → PPi + H+ + cAMP | cytosol | 4.6.1.1 | (XDD1_RS15735 and XDD1_RS01760) or (XDD1_RS15735 and XDD1_RS01760) | -
rxn02521_c0: 2',3'-Cyclic AMP 3'-nucleotidohydrolase | H2O + 2',3'-Cyclic AMP → H+ + 3'-AMP | cytosol | 3.1.4.16 | XDD1_RS03795 | -
rxn03483_c0: 2',3'-Cyclic GMP 3'-nucleotidohydrolase | H2O + 2',3'-Cyclic GMP → H+ + Gp | cytosol | 3.1.4.16 | XDD1_RS03795 | -
rxn01507_c0: 2'-Deoxyadenosine 5'-monophosphate phosphohydrolase | H2O + dAMP → Phosphate + Deoxyadenosine | cytosol | 3.1.3.5 | XDD1_RS04250 | -
rxn01858_c0: Deoxyadenosine aminohydrolase | H2O + H+ + Deoxyadenosine → NH3 + Deoxyinosine | cytosol | 3.5.4.4 | XDD1_RS18005 and XDD1_RS10070 | -
rxn05233_c0: 2'-Deoxyguanosine 5'-diphosphate:oxidized-thioredoxin 2'-oxidoreductase | GDP + trdrd → H2O + dGDP + trdox | cytosol | 1.17.4.1 | XDD1_RS11780 or XDD1_RS11785 | -
rxn05232_c0: 2'-Deoxyadenosine 5'-triphosphate:oxydized-thioredoxin 2'-oxidoreductase | ATP + trdrd → H2O + dATP + trdox | cytosol | 1.17.4.2 | XDD1_RS02370 | -